Mannose type O-glycan biosynthesis - Propionibacterium freudenreichii subsp. freudenreichii DSM 20271
KEGG pathway pfre00515
Organism: Propionibacterium freudenreichii subsp. freudenreichii DSM 20271 (Prokaryotes > Bacteria > Actinomycetota > Propionibacterium)
Genes are placed on KEGG's reference pathway by orthology. The organism may not use every step.
Class: Metabolism > Glycan biosynthesis and metabolism

Biosynthesis of mammalian O-mannosyl glycans is initiated by the transfer of mannose from mannose-P-Dol to serine or threonine residue, followed by extensions with N-acetylglucosamine (GlcNAc) and galactose (Gal) to generate core M1, M2 and M3 glycans. Core M1 and M2 glycans can then be further attached by fucose residues, sialic acid terminals and sulfatded glucuroinc acid terminals. Core M3 glycan is involved in the synthesis of alpha-dystroglycan, a heavily glycosylated protein found in muscle and brain tissues. Core M3 glycan contains a tandem repeat of ribitol 5-phosphate (Rbo5P) and -alpha3-GlcA-beta3-Xyl- repeating structures. Defects of genes encoding core glycans and modified core M3 glycans are associated with various congenital diseases, such as muscular dystrophies caused by reduced O-mannosylation of alpha-dystroglycan in skeletal muscles.

## Reactions
- Dolichyl phosphate D-mannose + [Protein]-L-serine => (Man)1 (Ser/Thr)1. Dolichyl phosphate D-mannose + [Protein]-L-serine <=> Dolichyl phosphate + G13027 (R07620, EC 2.4.1.109). Catalysed by dolichyl-phosphate-mannose-protein mannosyltransferase: RM25_1665.
